# Pentose phosphate pathway - Bifidobacterium breve JCM 7019
KEGG pathway bbrc00030
Organism: Bifidobacterium breve JCM 7019 (Prokaryotes > Bacteria > Actinomycetota > Bifidobacterium)
The steps and any description are KEGG's general ones. This genome's genes are matched to them by orthology.
Class: Metabolism > Carbohydrate metabolism

The pentose phosphate pathway is a process of glucose turnover that produces NADPH as reducing equivalents and pentoses as essential parts of nucleotides. There are two different phases in the pathway. One is irreversible oxidative phase in which glucose-6P is converted to ribulose-5P by oxidative decarboxylation, and NADPH is generated. The other is reversible non-oxidative phase in which phosphorylated sugars are interconverted to generate xylulose-5P, ribulose-5P, and ribose-5P. Phosphoribosyl pyrophosphate (PRPP) formed from ribose-5P is an activated compound used in the biosynthesis of histidine and purine/pyrimidine nucleotides. This pathway map also shows the Entner-Doudoroff pathway where 6-P-gluconate is dehydrated and then cleaved into pyruvate and glyceraldehyde-3P.

## Pentose phosphate pathway (Pentose phosphate cycle) (module M00004, complete in this genome)
(1) beta-D-Glucose 6-phosphate => D-Glucono-1,5-lactone 6-phosphate. beta-D-Glucose 6-phosphate + NADP+ <=> D-Glucono-1,5-lactone 6-phosphate + NADPH + H+ (R02736, EC 1.1.1.363, 1.1.1.49). Catalysed by glucose-6-phosphate 1-dehydrogenase: B7019_0217. Alternatively: beta-D-Glucose 6-phosphate + NAD+ <=> D-Glucono-1,5-lactone 6-phosphate + NADH + H+ (R10907, EC 1.1.1.363). Catalysed by glucose-6-phosphate 1-dehydrogenase: B7019_0217.
(2) D-Glucono-1,5-lactone 6-phosphate => 6-Phospho-D-gluconate. D-Glucono-1,5-lactone 6-phosphate + H2O <=> 6-Phospho-D-gluconate (R02035, EC 3.1.1.31). Catalysed by 6-phosphogluconolactonase: B7019_0215; 6-phosphogluconolactonase: B7019_0187.
(3) 6-Phospho-D-gluconate => D-Ribulose 5-phosphate. 6-Phospho-D-gluconate + NADP+ <=> D-Ribulose 5-phosphate + CO2 + NADPH + H+ (R01528, EC 1.1.1.44). Catalysed by 6-phosphogluconate dehydrogenase: B7019_0214. Alternatively: 6-Phospho-D-gluconate + NAD+ <=> D-Ribulose 5-phosphate + CO2 + NADH + H+ (R10221, EC 1.1.1.343). Catalysed by 6-phosphogluconate dehydrogenase: B7019_0214.
(4) D-Ribulose 5-phosphate <=> D-Xylulose 5-phosphate (R01529, EC 5.1.3.1). Catalysed by ribulose-phosphate 3-epimerase: B7019_1117.
(5) From the product of step 3: D-Ribulose 5-phosphate <=> D-Ribose 5-phosphate. D-Ribose 5-phosphate <=> D-Ribulose 5-phosphate (R01056, EC 5.3.1.6). Catalysed by ribose 5-phosphate isomerase A: B7019_1769.
(6) D-Ribose 5-phosphate + D-Xylulose 5-phosphate <=> Sedoheptulose 7-phosphate + D-Glyceraldehyde 3-phosphate. Sedoheptulose 7-phosphate + D-Glyceraldehyde 3-phosphate <=> D-Ribose 5-phosphate + D-Xylulose 5-phosphate (R01641, EC 2.2.1.1). Catalysed by transketolase: B7019_1078.
(7) Sedoheptulose 7-phosphate + D-Glyceraldehyde 3-phosphate <=> D-Erythrose 4-phosphate + D-Fructose 6-phosphate (R08575, EC 2.2.1.2). Catalysed by transaldolase: B7019_1077.
(8) D-Erythrose 4-phosphate + D-Xylulose 5-phosphate <=> D-Fructose 6-phosphate + D-Glyceraldehyde 3-phosphate. D-Fructose 6-phosphate + D-Glyceraldehyde 3-phosphate <=> D-Erythrose 4-phosphate + D-Xylulose 5-phosphate (R01067, EC 2.2.1.1). Catalysed by transketolase: B7019_1078.
(9) D-Fructose 6-phosphate <=> alpha-D-Glucose 6-phosphate. alpha-D-Glucose 6-phosphate <=> D-Fructose 6-phosphate (R13199, EC 5.3.1.9). Catalysed by glucose-6-phosphate isomerase: B7019_0370.
(10) alpha-D-Glucose 6-phosphate <=> beta-D-Glucose 6-phosphate (R02739, EC 5.3.1.9). Catalysed by glucose-6-phosphate isomerase: B7019_0370.

## Further reactions
- D-arabino-Hex-3-ulose 6-phosphate <=> D-Fructose 6-phosphate (R05339, EC 5.3.1.27). Catalysed by 6-phospho-3-hexuloisomerase: B7019_1960.
- D-Fructose 1,6-bisphosphate <=> D-Glyceraldehyde 3-phosphate. D-Fructose 1,6-bisphosphate <=> Glycerone phosphate + D-Glyceraldehyde 3-phosphate (R01068, EC 4.1.2.13). Catalysed by fructose-bisphosphate aldolase, class II: B7019_0091.
- D-Ribose 5-phosphate <=> 5-Phospho-alpha-D-ribose 1-diphosphate. ATP + D-Ribose 5-phosphate <=> AMP + 5-Phospho-alpha-D-ribose 1-diphosphate (R01049, EC 2.7.6.1). Catalysed by ribose-phosphate pyrophosphokinase: B7019_0236, B7019_0748.
- D-Xylulose 5-phosphate => D-Glyceraldehyde 3-phosphate. D-Xylulose 5-phosphate + Orthophosphate <=> Acetyl phosphate + D-Glyceraldehyde 3-phosphate + H2O (R01621, EC 4.1.2.9). Catalysed by xylulose-5-phosphate/fructose-6-phosphate phosphoketolase: B7019_0759.
- alpha-D-Glucose 6-phosphate <=> beta-D-Fructose 6-phosphate (R02740, EC 5.3.1.9). Catalysed by glucose-6-phosphate isomerase: B7019_0370.
- D-Ribose <=> D-Ribose 5-phosphate. ATP + D-Ribose <=> ADP + D-Ribose 5-phosphate (R01051, EC 2.7.1.15). Catalysed by ribokinase: B7019_1265, B7019_1600.
- alpha-D-Ribose 1-phosphate <=> D-Ribose 5-phosphate (R01057, EC 5.4.2.2). Catalysed by phosphoglucomutase: B7019_1764.
- Deoxyribose <=> 2-Deoxy-D-ribose 5-phosphate. 2-Deoxy-D-ribose 5-phosphate + ADP <=> Deoxyribose + ATP (R02750, EC 2.7.1.15). Catalysed by ribokinase: B7019_1265, B7019_1600.

## Modules complete in this genome
- Pentose phosphate pathway (Pentose phosphate cycle) (M00004)
- PRPP biosynthesis, ribose-5P => PRPP (M00005)
- Pentose phosphate pathway, oxidative phase, glucose-6P => ribulose-5P (M00006)
- Pentose phosphate pathway, non-oxidative phase, fructose-6P => ribose-5P (M00007)
